Lysine Biosynthesis DAP Pathway in Nitrobacter winogradskyi
Subsystem of Nitrobacter_winogradskyi_Nb-255_SEED_model (yw595/SEED), a genome-scale metabolic model of Nitrobacter winogradskyi. It holds 8 reactions and 10 genes.

1. N-Succinyl-LL-2,6-diaminoheptanedioate amidohydrolase, EC 3.5.1.18
   H2O + N-Succinyl-L-2,6-diaminopimelate ⇌ Succinate + LL-2,6-Diaminopimelate  (cytosol)
   Genes: peg.3075

2. N6-Acetyl-LL-2,6-diaminoheptanedioate amidohydrolase, EC 3.5.1.47
   H2O + N-acetyl-LL-2,6-diaminopimelate ⇌ Acetate + LL-2,6-Diaminopimelate  (cytosol)
   Genes: peg.1238

3. LL-2,6-Diaminoheptanedioate 2-epimerase, EC 5.1.1.7
   LL-2,6-Diaminopimelate ⇌ meso-2,6-Diaminopimelate  (cytosol)
   Genes: peg.2854

4. meso-2,6-Diaminoheptanedioate carboxy-lyase, EC 4.1.1.20
   H+ + meso-2,6-Diaminopimelate → CO2 + L-Lysine  (cytosol)
   Genes: peg.83

5. Succinyl-CoA:2,3,4,5-tetrahydropyridine-2,6-dicarboxylate, EC 2.3.1.117
   H2O + Succinyl-CoA + tetrahydrodipicolinate ⇌ CoA + N-Succinyl-L-2-amino-6-oxopimelate  (cytosol)
   Genes: peg.3076

6. N-Succinyl-L-2,6-diaminoheptanedioate:2-ocoglytarate, EC 2.6.1.17
   2-Oxoglutarate + N-Succinyl-L-2,6-diaminopimelate ⇌ L-Glutamate + N-Succinyl-L-2-amino-6-oxopimelate  (cytosol)
   Genes: (peg.2437) or (peg.96)

7. 2,3,4,5-Tetrahydrodipicolinate:NADP+ oxidoreductase, EC 1.3.1.26
   NADP + tetrahydrodipicolinate ⇌ NADPH + H+ + Dihydrodipicolinate  (cytosol)
   Genes: peg.671

8. L-Aspartate-4-semialdehyde hydro-lyase (adding pyruvate and, EC 4.2.1.52
   Pyruvate + L-Aspartate4-semialdehyde → 2 H2O + H+ + Dihydrodipicolinate  (cytosol)
   Genes: (peg.1171) or (peg.481)

Genes: peg.3075, peg.3076, peg.671, peg.83, peg.1238, peg.2437, peg.96, peg.2854, peg.1171, peg.481